Pathway: beta-Alanine metabolism - Rhodopseudomonas sp. P1
KEGG pathway rhoe00410
Organism: Rhodopseudomonas sp. P1 (Prokaryotes > Bacteria > Alphaproteobacteria > Rhodopseudomonas)
The steps and any description are KEGG's general ones. This genome's genes are matched to them by orthology.
Only part of this genome's gene assignments is listed here.
Class: Metabolism > Metabolism of other amino acids

Reactions:
* beta-Alanine <=> 3-Oxopropanoate. beta-Alanine + 2-Oxoglutarate <=> 3-Oxopropanoate + L-Glutamate (R00908, EC 2.6.1.19). Catalysed by 4-aminobutyrate aminotransferase / (S)-3-amino-2-methylpropionate transaminase / 5-aminovalerate transaminase: gabT (LRC39_11730).
* beta-Alanine => Pantothenate. ATP + (R)-Pantoate + beta-Alanine <=> AMP + Diphosphate + Pantothenate (R02473, EC 6.3.2.1). Catalysed by pantoate--beta-alanine ligase: panC (LRC39_16175).
